Latest workspace (chan-csu/OptForce_Bdoh): O-antigen building blocks biosynthesis (E. coli)
Organism: an organism or community that the file does not name
5 reactions and 4 genes.
The model file names no subsystems; reactions are grouped by the subsystem or pathway that their identifiers have in BiGG, VMH, KEGG or MetaCyc, so a group may be only a fragment of its pathway.

1. UDP-D-galactopyranose furanomutase (GALPMUT-RXN)
   UDP-D-galactopyranose ⇌ UDP-D-galacto-1,4-furanose
   Genes: CLAU_1214

2. D-fructose-6-phosphate amidotransferase (L-GLN-FRUCT-6-P-AMINOTRANS-RXN)
   L-Glutamine + 6-O-phosphonato-beta-D-fructofuranose ⇌ L-Glutamate + 2-ammonio-2-deoxy-6-O-phosphonato-alpha-D-glucopyranose
   Genes: CLAU_1837

3. D-Glucosamine 1-phosphate 1,6-phosphomutase (5.4.2.10-RXN)
   D-Glucosamine1-phosphate ⇌ 2-ammonio-2-deoxy-6-O-phosphonato-alpha-D-glucopyranose
   Genes: CLAU_1839

4. Acetyl-CoA:D-glucosamine-1-phosphate N-acetyltransferase (2.3.1.157-RXN)
   Acetyl-CoA + D-Glucosamine1-phosphate ⇌ H+ + CoA + 2-acetamido-2-deoxy-1-O-phosphonato-alpha-D-glucopyranose
   Genes: CLAU_1959

5. UTP:N-acetyl-alpha-D-glucosamine-1-phosphate uridylyltransferase (NAG1P-URIDYLTRANS-RXN)
   H+ + UTP + 2-acetamido-2-deoxy-1-O-phosphonato-alpha-D-glucopyranose ⇌ PPi + UDP-N-acetylglucosamine